AGORA2 Streptococcus agalactiae CCUG 37742: Pyruvate metabolism
Organism: Streptococcus agalactiae CCUG 37742
19 reactions and 35 genes.

reaction | equation | compartment | EC | gene rule | PMID
AACGLYDH: aldehyde dehydrogenase (aminoacetaldehyde, nad[c]) | Aminoacetaldehyde + H2O + NAD+ ⇌ Glycine + 2 H+ + NADH | cytosol | 1.2.1.3 | WP_000323650.1 | -
ACKr: acetate kinase | Acetate + ATP ⇌ Acetyl phosphate + ADP | cytosol | 2.7.2.1 | WP_000047534.1 or SAG0065_RS121070 | -
PTAr: phosphotransacetylase | Acetyl-CoA + phosphate ⇌ Acetyl phosphate + CoA | cytosol | 2.3.1.8 | SAG0065_RS114185 or WP_032457461.1 | -
ACTD: acetoin dehydrogenase | (R)-Acetoin + NAD+ → Diacetyl + H+ + NADH | cytosol | 1.1.1.5 | SAG0065_RS119010 | -
ACTNR: (R)-Acetoin racemase | (R)-Acetoin ⇌ (S)-Acetoin | cytosol | - | rpe [WP_000106173.1] or SAG0065_RS116540 | -
ALCD19: alcohol dehydrogenase (glycerol) | D-Glyceraldehyde + H+ + NADH ⇌ Glycerol + NAD+ | cytosol | 1.1.1.1 | SAG0065_RS119265 or QOR44_RS07990 [WP_001200719.1] or SAG0065_RS114750 or SAG0065_RS119270 | -
DHAPT: Dihydroxyacetone phosphotransferase | glycerone + Phosphoenolpyruvate → Dihydroxyacetone phosphate + Pyruvate | cytosol | 2.7.1.121 | SAG0065_RS117115 or SAG0065_RS117115 or SAG0065_RS117120 or SAG0065_RS117125 | -
ACHBS: 2-aceto-2-hydroxybutanoate synthase | 2-Oxobutanoate + H+ + Pyruvate → (S)-2-Aceto-2-hydroxybutanoate + CO2 | cytosol | 2.2.1.6 | WP_000140347.1 | -
PFL: pyruvate formate lyase | CoA + Pyruvate → Acetyl-CoA + Formate | cytosol | 2.3.1.54 | (SAG0065_RS116775 or SAG0065_RS115655) or (SAG0065_RS115625 or SAG0065_RS118200) | -
ACALD: acetaldehyde dehydrogenase (acetylating) | Acetaldehyde + CoA + NAD+ ⇌ Acetyl-CoA + H+ + NADH | cytosol | 1.2.1.10 | SAG0065_RS119270 | -
ACCOACL: Acetyl-CoA:carbon-dioxide ligase (ADP-forming) | Acetyl-CoA + Carboxybiotin-carboxyl-carrier protein → Holocarboxylase (biotin covalent bound to Lys residue of apoC) + Malonyl-CoA | cytosol | 6.4.1.2 | SAG0065_RS120105 and SAG0065_RS120110 | -
LACL: S lactate acetaldehyde lyase formate forming | L-lactate → Acetaldehyde + Formate | cytosol | - | SAG0065_RS115315 | -
L_LACD: L-Lactate dehydrogenase, irreversible | 2 Ferricytochrome c + L-lactate → 2 Ferrocytochrome C + 2 H+ + Pyruvate | cytosol | - | SAG0065_RS117815 or WP_000197060.1 or QOR44_RS04470 [WP_000127487.1] or SAG0065_RS120870 | -
L_LACD2: L-Lactate dehydrogenase (ubiquinone) | L-lactate + Ubiquinone-8 → Pyruvate + Ubiquinol-8 | cytosol | 1.1.2.3 | SAG0065_RS117815 or WP_000197060.1 or SAG0065_RS120870 or QOR44_RS04470 [WP_000127487.1] | -
L_LACD3: L-Lactate dehydrogenase (menaquinone) | L-lactate + Menaquinone 8 → Menaquinol 8 + Pyruvate | cytosol | 1.1.2.3 | SAG0065_RS117815 or SAG0065_RS120870 or WP_000197060.1 or QOR44_RS04470 [WP_000127487.1] | -
ME2: Malic Enzyme (NADP) | L-malate + NADP+ → CO2 + NADPH + Pyruvate | cytosol | 1.1.1.40 | SAG0065_RS116100 | -
PPIACPT: Pyrophosphate:acetate phosphotransferase | Acetate + Diphosphate → Acetyl phosphate + phosphate | cytosol | - | WP_000237848.1 or SAG0065_RS114905 or SAG0065_RS115105 or arcC [WP_001074357.1] | -
GLYOX: Hydroxyacylglutathione Hydrolase | H2O + (R)-S-lactoylglutathionate(1-) → Reduced glutathione + H+ + D-lactate | cytosol | 3.1.2.6 | SAG0065_RS119005 | -
LGTHL: Lactoylglutathione Lyase | Reduced glutathione + methylglyoxal → (R)-S-lactoylglutathionate(1-) | cytosol | 4.4.1.5 | gloA [WP_001116199.1] or SAG0065_RS121670 | -